A KEGG organism pathway
Organism: Cupriavidus necator NH9 (Prokaryotes > Bacteria > Betaproteobacteria > Cupriavidus)
The steps and any description are KEGG's general ones. This genome's genes are matched to them by orthology.

[Reaction sequence 1]
Step 1: Nitrate => Nitrite. Nitrite + Acceptor + H2O <=> Nitrate + Reduced acceptor (R00798, EC 1.7.99.-). Catalysed by nitrate reductase / nitrite oxidoreductase, alpha subunit: BJN34_33750; nitrate reductase / nitrite oxidoreductase, beta subunit: BJN34_33755; assimilatory nitrate reductase catalytic subunit: BJN34_25075; nitrate reductase gamma subunit: BJN34_33765. Alternatively: Nitrate + Hydroquinone <=> Nitrite + Quinone + H2O (R09497, EC 1.7.5.1). Catalysed by nitrate reductase / nitrite oxidoreductase, alpha subunit: BJN34_33750; nitrate reductase / nitrite oxidoreductase, beta subunit: BJN34_33755; nitrate reductase gamma subunit: BJN34_33765.
Step 2: Nitrite => Ammonia. Ammonia + 3 NAD+ + 2 H2O <=> Nitrite + 3 NADH + 3 H+ (R00787, EC 1.7.1.15, 1.7.1.4). Catalysed by nitrite reductase (NADH) large subunit: BJN34_25090; nitrite reductase (NADH) small subunit: BJN34_25085; nitrite reductase [NAD(P)H] large subunit: BJN34_25080.

[Further reactions]
- Nitrite => Ammonia. Ammonia + 3 NADP+ + 2 H2O <=> Nitrite + 3 NADPH + 3 H+ (R00789, EC 1.7.1.4). Catalysed by nitrite reductase [NAD(P)H] large subunit: BJN34_25080.
- Ammonia => L-Glutamine. ATP + L-Glutamate + Ammonia <=> ADP + Orthophosphate + L-Glutamine (R00253, EC 6.3.1.2). Catalysed by glutamine synthetase: BJN34_09615, BJN34_26805, BJN34_33440.
- L-Glutamate <=> Ammonia. L-Glutamate + NAD+ + H2O <=> 2-Oxoglutarate + Ammonia + NADH + H+ (R00243, EC 1.4.1.2, 1.4.1.3). Catalysed by glutamate dehydrogenase (NAD(P)+): BJN34_02895; glutamate dehydrogenase: BJN34_06915.
- L-Glutamate <=> Ammonia. L-Glutamate + NADP+ + H2O <=> 2-Oxoglutarate + Ammonia + NADPH + H+ (R00248, EC 1.4.1.13, 1.4.1.3, 1.4.1.4). Catalysed by glutamate dehydrogenase (NAD(P)+): BJN34_02895; glutamate dehydrogenase (NADP+): BJN34_32225; glutamate synthase (NADPH) large chain: BJN34_18380; glutamate synthase (NADPH) small chain: gltD (BJN34_18375).
- L-Glutamine => L-Glutamate. 2 L-Glutamate + NADP+ <=> L-Glutamine + 2-Oxoglutarate + NADPH + H+ (R00114, EC 1.4.1.13). Catalysed by glutamate synthase (NADPH) large chain: BJN34_18380; glutamate synthase (NADPH) small chain: gltD.
- CO2 => HCO3-. HCO3- + H+ <=> CO2 + H2O (R10092, EC 4.2.1.1). Catalysed by carbonic anhydrase: BJN34_00760; carbonic anhydrase: BJN34_34280.
- HCO3- + Cyanate => Carbamate. Cyanate + H+ + HCO3- <=> CO2 + Carbamate (R03546, EC 4.2.1.104). Catalysed by cyanate lyase: BJN34_20290.
- 2-Nitropropane => Nitrite. Ethylnitronate + Oxygen + Reduced FMN <=> Acetaldehyde + Nitrite + FMN + H2O (R00025, EC 1.13.12.16). Catalysed by nitronate monooxygenase: BJN34_01750, BJN34_21775, BJN34_25540, BJN34_26405, BJN34_31790, BJN34_33045, BJN34_33990, BJN34_36415.

[Other genes on the map]
- BJN34_25095: MFS transporter [K02575]
- BJN34_33740: NarK/NasA family nitrate transporter [K02575]
- BJN34_33745: NarK family nitrate/nitrite MFS transporter [K02575]
- BJN34_02255: nitrate transporter [K15576]
- BJN34_02250: nitrate ABC transporter, permease protein [K15577]
- BJN34_02245: nitrate ABC transporter ATP-binding protein [K15578; EC 7.3.2.4]

This pathway is Nitrogen metabolism - Cupriavidus necator NH9.
KEGG pathway cuh00910
Class: Metabolism > Energy metabolism

[Modules complete in this genome]
- Dissimilatory nitrate reduction, nitrate => ammonia (M00530)
